Lysine biosynthesis in an organism or community that the file does not name
Subsystem of SRR9206387.asm1 (Gibbons-Lab/2021_microbiome_course_data), a genome-scale metabolic model of an organism or community that the file does not name. It holds 7 reactions and 5 genes.
The model file names no subsystems; reactions are grouped by the subsystem or pathway that their identifiers have in BiGG, VMH, KEGG or MetaCyc, so a group may be only a fragment of its pathway.

1. Dihydrodipicolinate reductase (NADH) reversible, EC 1.3.1.26
   2,3-Dihydrodipicolinate + H+ + NADH -> NAD+ + 2,3,4,5-Tetrahydrodipicolinate  (cytosol)
   Genes: k141_58_54

2. L-2,3,4,5-tetrahydrodipicolinate N2-acetyltransferase, EC 2.3.1.-, 2.3.1.89
   Acetyl-CoA + H2O + 2,3,4,5-Tetrahydrodipicolinate <-> CoA + N-Acetyl-L-2-amino-6-oxopimelate  (cytosol)
   Genes: k141_48_182 or k141_62_46

3. E N-acetyl-L,L-diaminopimelate aminotransferase, EC 2.6.1.-
   L-Glutamate + N-Acetyl-L-2-amino-6-oxopimelate <-> 2-Oxoglutarate + N6-Acetyl-LL-2,6-diaminoheptanedioate  (cytosol)
   Genes: k141_80_261

4. AACT
   Acetyl-CoA + 2-Oxoglutarate + H2O + 2 H+ <-> CoA + 2 Hydroxybutane 1 2 4 tricarboxylate C7H7O7  (cytosol)
   Genes: k141_66_92

5. HCITI
   2 Hydroxybutane 1 2 4 tricarboxylate C7H7O7 <-> Homoisocitrate C7H7O7  (cytosol)

6. HICITD
   Homoisocitrate C7H7O7 + NAD+ <-> 2 Oxoadipate + CO2 + 3 H+ + NADH  (cytosol)
   Genes: k141_66_92

7. N-acetyl-L,L-diaminopimelate deacetylase, EC 3.5.1.47
   H2O + N6-Acetyl-LL-2,6-diaminoheptanedioate <-> LL-2,6-Diaminoheptanedioate + Acetate  (cytosol)